A KEGG organism pathway
Organism: Pseudomonas sp. ATCC 13867 (Prokaryotes > Bacteria > other Gammaproteobacteria > Pseudomonas)
Derived from the reference map by orthology, which does not show that the pathway is active here.

Reactions
* UDP-glucose <=> UDP-glucuronate. UDP-glucose + H2O + 2 NAD+ <=> UDP-glucuronate + 2 NADH + 2 H+ (R00286, EC 1.1.1.22). Catalysed by UDPglucose 6-dehydrogenase: H681_05015.
* D-Glucose 1-phosphate => UDP-glucose. UTP + D-Glucose 1-phosphate <=> Diphosphate + UDP-glucose (R00289, EC 2.7.7.9). Catalysed by UTP--glucose-1-phosphate uridylyltransferase: H681_13505.
* 2,5-Dioxopentanoate => 2-Oxoglutarate. 2,5-Dioxopentanoate + NADP+ + H2O <=> 2-Oxoglutarate + NADPH + H+ (R00264, EC 1.2.1.26). Catalysed by 2,5-dioxopentanoate dehydrogenase: H681_03700.
* D-Ribulose 5-phosphate <=> D-Xylulose 5-phosphate (R01529, EC 5.1.3.1). Catalysed by ribulose-phosphate 3-epimerase: H681_02575.
* D-Ribulose 1-phosphate <=> Glycerone phosphate + Glycolaldehyde (R12696, EC 4.1.2.17). Catalysed by L-fuculose-phosphate aldolase: H681_24960.

Name of this pathway: Pentose and glucuronate interconversions - Pseudomonas sp. ATCC 13867
KEGG pathway pdr00040
Class: Metabolism > Carbohydrate metabolism
